Lipopolysaccharide Biosynthesis / Recycling in an organism or community that the file does not name
Subsystem of iEcE24377_1341 (pascalaldo/bigg_models_data), a genome-scale metabolic model of an organism or community that the file does not name. It holds 69 reactions and 50 genes.
The model file names no subsystems; reactions are grouped by the subsystem or pathway that their identifiers have in BiGG, VMH, KEGG or MetaCyc, so a group may be only a fragment of its pathway.

1. core oligosaccharide lipid A transport via ABC system (periplasm)
   ATP [cytosol] + core oligosaccharide lipid A [cytosol] + H2O [cytosol] -> ADP [cytosol] + core oligosaccharide lipid A [periplasm] + H+ [cytosol] + Phosphate [cytosol]
   Genes: EcE24377A_1012

2. Lipid A core kinase (periplasm)
   core oligosaccharide lipid A + Undecaprenyl diphosphate -> core oligosaccharide lipid A diphosphate + Undecaprenyl phosphate  (periplasm)
   Genes: EcE24377A_2472

3. core oligosaccharide lipid A diphosphate transport via ABC system (periplasm to extracellular)
   ATP [cytosol] + core oligosaccharide lipid A diphosphate [periplasm] + H2O [cytosol] -> ADP [cytosol] + core oligosaccharide lipid A diphosphate [extracellular space] + H+ [cytosol] + Phosphate [cytosol]
   Genes: EcE24377A_3688 and EcE24377A_3689 and EcE24377A_3687 and EcE24377A_4834 and EcE24377A_4835

4. undecaprenyl phosphate transport (cytoplasm to periplasm)
   Undecaprenyl phosphate [periplasm] -> Undecaprenyl phosphate [cytosol]

5. undecaprenyl phosphate-L-Ara4FN transferase
   Undecaprenyl phosphate + uridine 5''-diphospho-{beta}-4-deoxy-4-formamido-L-arabinose -> undecaprenyl phosphate-4-amino-4-formyl-L-arabinose + UDP  (cytosol)
   Genes: EcE24377A_2549

6. undecaprenyl phosphate-L-Ara4FN formylase
   H2O + undecaprenyl phosphate-4-amino-4-formyl-L-arabinose -> Formate + undecaprenyl phosphate-4-amino-4-deoxy-L-arabinose  (cytosol)
   Genes: EcE24377A_2551

7. transport (cytoplasm to periplasm)
   undecaprenyl phosphate-4-amino-4-deoxy-L-arabinose [cytosol] -> undecaprenyl phosphate-4-amino-4-deoxy-L-arabinose [periplasm]
   Genes: EcE24377A_2553 and EcE24377A_2555

8. 4-amino-4-deoxy-L-arabinotransferase (LPS lipid A modification, periplasmic face of membrane))
   core oligosaccharide lipid A + undecaprenyl phosphate-4-amino-4-deoxy-L-arabinose -> 4-Amino-4-deoxy-L-arabinose modified core oligosaccharide lipid A + Undecaprenyl phosphate  (periplasm)
   Genes: EcE24377A_2552

9. arabinose modified core oligosaccharide lipid A transport via ABC system (periplasm to extracellular)
   4-Amino-4-deoxy-L-arabinose modified core oligosaccharide lipid A [periplasm] + ATP [cytosol] + H2O [cytosol] -> 4-Amino-4-deoxy-L-arabinose modified core oligosaccharide lipid A [extracellular space] + ADP [cytosol] + H+ [cytosol] + Phosphate [cytosol]
   Genes: EcE24377A_3688 and EcE24377A_3689 and EcE24377A_3687 and EcE24377A_4834 and EcE24377A_4835

10. core oligosaccharide lipid A transport via ABC system (periplasm to extracellular)
   ATP [cytosol] + core oligosaccharide lipid A [periplasm] + H2O [cytosol] -> ADP [cytosol] + core oligosaccharide lipid A [extracellular space] + H+ [cytosol] + Phosphate [cytosol]
   Genes: EcE24377A_3688 and EcE24377A_3689 and EcE24377A_3687 and EcE24377A_4834 and EcE24377A_4835

11. core oligosaccharide lipid A:hexadecanoate transferase (n-C16:0) (extracellular membrane)
   core oligosaccharide lipid A + H+ + Hexadecanoate (n-C16:0) -> H2O + hepta-acylated core oligosaccharide lipid A (E. coli)  (extracellular space)
   Genes: EcE24377A_0647

12. enterobacterial common antigen (x4) core oligosaccharide lipid A transport via ABC system (periplasm to extracellular)
   ATP [cytosol] + (enterobacterial common antigen)x4 core oligosaccharide lipid A [periplasm] + H2O [cytosol] -> ADP [cytosol] + (enterobacterial common antigen)x4 core oligosaccharide lipid A [extracellular space] + H+ [cytosol] + Phosphate [cytosol]
   Genes: EcE24377A_3688 and EcE24377A_3689 and EcE24377A_3687 and EcE24377A_4834 and EcE24377A_4835

13. enterobacterial common antigen transferase (flippase, cytoplasm to periplasm)
   Undecaprenyl-diphospho N-acetylglucosamine-N-acetylmannosaminuronate-N-acetamido-4,6-dideoxy-D-galactose [cytosol] -> Undecaprenyl-diphospho N-acetylglucosamine-N-acetylmannosaminuronate-N-acetamido-4,6-dideoxy-D-galactose [periplasm]
   Genes: EcE24377A_4304

14. enterobacterial common antigen polymerase (periplasm)
   2 Undecaprenyl-diphospho N-acetylglucosamine-N-acetylmannosaminuronate-N-acetamido-4,6-dideoxy-D-galactose -> (enterobacterial common antigen)x2 undecaprenyl-diphosphate + H+ + Undecaprenyl diphosphate  (periplasm)
   Genes: EcE24377A_4306 and EcE24377A_4296

15. enterobacterial common antigen polymerase (periplasm)
   (enterobacterial common antigen)x2 undecaprenyl-diphosphate + Undecaprenyl-diphospho N-acetylglucosamine-N-acetylmannosaminuronate-N-acetamido-4,6-dideoxy-D-galactose -> (enterobacterial common antigen)x3 undecaprenyl-diphosphate + H+ + Undecaprenyl diphosphate  (periplasm)
   Genes: EcE24377A_4306 and EcE24377A_4296

16. enterobacterial common antigen polymerase (periplasm)
   (enterobacterial common antigen)x3 undecaprenyl-diphosphate + Undecaprenyl-diphospho N-acetylglucosamine-N-acetylmannosaminuronate-N-acetamido-4,6-dideoxy-D-galactose -> (enterobacterial common antigen)x4 undecaprenyl-diphosphate + H+ + Undecaprenyl diphosphate  (periplasm)
   Genes: EcE24377A_4306 and EcE24377A_4296

17. glucosyltransferase I (LPS core synthesis)
   inner core oligosaccharide lipid A (E coli) + UDPglucose -> glucosyl-inner core oligosaccharide lipid A + H+ + UDP  (cytosol)
   Genes: EcE24377A_4132

18. KDO(2)-lipid IV A transport via ABC system (periplasm to extracellular)
   ATP [cytosol] + H2O [cytosol] + KDO(2)-lipid IV(A) [periplasm] -> ADP [cytosol] + H+ [cytosol] + KDO(2)-lipid IV(A) [extracellular space] + Phosphate [cytosol]
   Genes: EcE24377A_3688 and EcE24377A_3689 and EcE24377A_3687 and EcE24377A_4834 and EcE24377A_4835

19. 3-deoxy -D-manno-octulosonic -acid 8-phosphate synthase, EC 2.5.1.55
   D-Arabinose 5-phosphate + H2O + Phosphoenolpyruvate -> 3-Deoxy-D-manno-octulosonate 8-phosphate + Phosphate  (cytosol)
   Genes: EcE24377A_1363

20. 3-deoxy-manno-octulosonate-8-phosphatase, EC 3.1.3.45
   H2O + 3-Deoxy-D-manno-octulosonate 8-phosphate -> 3-Deoxy-D-manno-2-octulosonate + Phosphate  (cytosol)
   Genes: EcE24377A_3686

21. 3-deoxy-manno-octulosonate cytidylyltransferase, EC 2.7.7.38
   CTP + 3-Deoxy-D-manno-2-octulosonate -> CMP-3-deoxy-D-manno-octulosonate + Diphosphate  (cytosol)
   Genes: EcE24377A_1016

22. 3-deoxy-D-manno-octulosonic acid transferase, EC 2.4.99.12
   CMP-3-deoxy-D-manno-octulosonate + 2,3,2'3'-Tetrakis(beta-hydroxymyristoyl)-D-glucosaminyl-1,6-beta-D-glucosamine 1,4'-bisphosphate -> CMP + H+ + KDO-lipid IV(A)  (cytosol)
   Genes: EcE24377A_4134

23. 3-deoxy-D-manno-octulosonic acid transferase, EC 2.4.99.13
   CMP-3-deoxy-D-manno-octulosonate + KDO-lipid IV(A) -> CMP + H+ + KDO(2)-lipid IV(A)  (cytosol)
   Genes: EcE24377A_4134

24. Endotoxin Synthesis (lauroyl transferase), EC 2.3.1.241
   Dodecanoyl-ACP (n-C12:0ACP) + KDO(2)-lipid IV(A) -> acyl carrier protein + KDO(2)-lipid IV(A) with laurate  (cytosol)
   Genes: EcE24377A_1176

25. UDP-N-acetylglucosamine acyltransferase, EC 2.3.1.129
   (R)-3-Hydroxytetradecanoyl-[acyl-carrier protein] + UDP-N-acetyl-D-glucosamine <-> acyl carrier protein + UDP-3-O-(3-hydroxytetradecanoyl)-N-acetylglucosamine  (cytosol)
   Genes: EcE24377A_1215 and EcE24377A_0185

26. UDP-3-O-acetylglucosamine deacetylase, EC 3.5.1.108
   H2O + UDP-3-O-(3-hydroxytetradecanoyl)-N-acetylglucosamine -> Acetate + UDP-3-O-(3-hydroxytetradecanoyl)-D-glucosamine  (cytosol)
   Genes: EcE24377A_0098

27. UDP-3-O-(3-hydroxymyristoyl)glucosamine acyltransferase, EC 2.3.1.191
   (R)-3-Hydroxytetradecanoyl-[acyl-carrier protein] + UDP-3-O-(3-hydroxytetradecanoyl)-D-glucosamine -> acyl carrier protein + H+ + UDP-2,3-bis(3-hydroxytetradecanoyl)glucosamine  (cytosol)
   Genes: EcE24377A_0183

28. Lipid A disaccaride synthase, EC 2.4.1.182
   2,3-Bis(3-hydroxytetradecanoyl)-beta-D-glucosaminyl 1-phosphate + UDP-2,3-bis(3-hydroxytetradecanoyl)glucosamine -> H+ + Lipid A Disaccharide + UDP  (cytosol)
   Genes: EcE24377A_0186

29. Tetraacyldisaccharide 4'kinase, EC 2.7.1.130
   ATP + Lipid A Disaccharide -> ADP + H+ + 2,3,2'3'-Tetrakis(beta-hydroxymyristoyl)-D-glucosaminyl-1,6-beta-D-glucosamine 1,4'-bisphosphate  (cytosol)
   Genes: EcE24377A_1013

30. UDP-sugar hydrolase, EC 3.6.1.54
   H2O + UDP-2,3-bis(3-hydroxytetradecanoyl)glucosamine -> 2 H+ + 2,3-Bis(3-hydroxytetradecanoyl)-beta-D-glucosaminyl 1-phosphate + UMP  (cytosol)
   Genes: EcE24377A_0563

31. Endotoxin Synthesis (myristoyl transferase), EC 2.3.1.243
   KDO(2)-lipid IV(A) with laurate + Myristoyl-ACP (n-C14:0ACP) -> acyl carrier protein + KDO(2)-lipid (A)  (cytosol)
   Genes: EcE24377A_2085

32. heptosyltransferase I (LPS core synthesis), EC 2.4
   ADP-L-glycero-D-manno-heptose + KDO(2)-lipid (A) -> ADP + H+ + heptosyl-kdo2-lipidA  (cytosol)
   Genes: EcE24377A_4124

33. heptosyltransferase II (LPS core synthesis), EC 2
   ADP-L-glycero-D-manno-heptose + heptosyl-kdo2-lipidA -> ADP + H+ + heptosyl-heptosyl-kdo2-lipidA  (cytosol)
   Genes: EcE24377A_4123

34. LPS heptose kinase I (LPS core synthesis)
   ATP + heptosyl-heptosyl-kdo2-lipidA -> ADP + H+ + phospho-heptosyl-heptosyl-kdo2-lipidA  (cytosol)
   Genes: EcE24377A_4131

35. heptosyltransferase III (LPS core synthesis)
   ADP-L-glycero-D-manno-heptose + phospho-heptosyl-heptosyl-kdo2-lipidA -> ADP + H+ + heptosyl-phospho-heptosyl-heptosyl-kdo2-lipidA  (cytosol)
   Genes: EcE24377A_4133

36. LPS heptose kinase II (LPS core synthesis)
   ATP + heptosyl-phospho-heptosyl-heptosyl-kdo2-lipidA -> ADP + H+ + phospho-heptosyl-phospho-heptosyl-heptosyl-kdo2-lipidA  (cytosol)
   Genes: EcE24377A_4128

37. lipid A transport via ABC system (periplasm)
   ATP [cytosol] + H2O [cytosol] + KDO(2)-lipid (A) [cytosol] -> ADP [cytosol] + H+ [cytosol] + KDO(2)-lipid (A) [periplasm] + Phosphate [cytosol]
   Genes: EcE24377A_1012

38. lipid A transport via ABC system (periplasm to extracellular)
   ATP [cytosol] + H2O [cytosol] + KDO(2)-lipid (A) [periplasm] -> ADP [cytosol] + H+ [cytosol] + KDO(2)-lipid (A) [extracellular space] + Phosphate [cytosol]
   Genes: EcE24377A_3688 and EcE24377A_3689 and EcE24377A_3687 and EcE24377A_4834 and EcE24377A_4835

39. Lipid A:hexadecanoate transferase (n-C16:0) (extracellular membrane)
   H+ + Hexadecanoate (n-C16:0) + KDO(2)-lipid (A) -> H2O + hepta-acylated KDO(2)-lipid (A)  (extracellular space)
   Genes: EcE24377A_0647

40. phosphoethanolamine transferase (c-C16:1)
   KDO(2)-lipid (A) + phosphatidylethanolamine (dihexadec-9enoyl, n-C16:1) -> 1,2-Diacyl-sn-glycerol (dihexadec-9-enoyl, n-C16:1) + phosphoethanolamine KDO(2)-lipid (A)  (periplasm)
   Genes: EcE24377A_4041

41. phosphoethanolamine lipid A transport via ABC system (periplasm to extracellular)
   ATP [cytosol] + phosphoethanolamine KDO(2)-lipid (A) [periplasm] + H2O [cytosol] -> ADP [cytosol] + phosphoethanolamine KDO(2)-lipid (A) [extracellular space] + H+ [cytosol] + Phosphate [cytosol]
   Genes: EcE24377A_3688 and EcE24377A_3689 and EcE24377A_3687 and EcE24377A_4834 and EcE24377A_4835

42. phosphoethanolamine transferase (c-C16:1)
   KDO(2)-lipid (A) + phosphatidylethanolamine (dioctadec-11-enoyl, n-C18:1) -> 1,2-Diacyl-sn-glycerol (dioctadec-11-enoyl, n-C18:1) + phosphoethanolamine KDO(2)-lipid (A)  (periplasm)
   Genes: EcE24377A_4041

43. Endotoxin Synthesis (palmitoleoyl ACP)
   cis-hexadec-9-enoyl-[acyl-carrier protein] (n-C16:1) + KDO(2)-lipid IV(A) -> acyl carrier protein + KDO(2)-lipid IV(A) with palmitoleoyl  (cytosol)
   Genes: EcE24377A_2666

44. Endotoxin Synthesis (myristoyl transferase)
   KDO(2)-lipid IV(A) with palmitoleoyl + Myristoyl-ACP (n-C14:0ACP) -> acyl carrier protein + cold adapted KDO(2)-lipid (A)  (cytosol)
   Genes: EcE24377A_2085

45. lipid (cold) A transport via ABC system (periplasm)
   ATP [cytosol] + H2O [cytosol] + cold adapted KDO(2)-lipid (A) [cytosol] -> ADP [cytosol] + H+ [cytosol] + cold adapted KDO(2)-lipid (A) [periplasm] + Phosphate [cytosol]
   Genes: EcE24377A_1012

46. cold lipid A transport via ABC system (periplasm to extracellular)
   ATP [cytosol] + H2O [cytosol] + cold adapted KDO(2)-lipid (A) [periplasm] -> ADP [cytosol] + H+ [cytosol] + cold adapted KDO(2)-lipid (A) [extracellular space] + Phosphate [cytosol]
   Genes: EcE24377A_3688 and EcE24377A_3689 and EcE24377A_3687 and EcE24377A_4834 and EcE24377A_4835

47. O16 antigen (x4) core oligosaccharide lipid A transport via ABC system (periplasm to extracellular)
   ATP [cytosol] + H2O [cytosol] + (O16 antigen)x4 core oligosaccharide lipid A [periplasm] -> ADP [cytosol] + H+ [cytosol] + (O16 antigen)x4 core oligosaccharide lipid A [extracellular space] + Phosphate [cytosol]
   Genes: EcE24377A_3688 and EcE24377A_3689 and EcE24377A_3687 and EcE24377A_4834 and EcE24377A_4835

48. rhamanosyl-N-acetylglucosamyl-undecaprenyl diphosphate O-acetyltransferase (LPS O16 antigen biosynthesis)
   Acetyl-CoA + rhamanosyl-N-acetylglucosamyl-undecaprenyl diphosphate -> O-acetyl-rhamanosyl-N-acetylglucosamyl-undecaprenyl diphosphate + Coenzyme A  (cytosol)
   Genes: wbbJ

49. glucosyltransferase II (LPS O16 antigen biosynthesis)
   galactofuranosyl-glucosyl-O-acetyl-rhamanosyl-N-acetylglucosamyl-undecaprenyl diphosphate + UDPglucose -> H+ + O16 antigen undecaprenyl diphosphate + UDP  (cytosol)

50. sedoheptulose 7-phosphate isomerase, EC 5.3.1.28
   Sedoheptulose 7-phosphate -> D-Glycero-D-manno-heptose 7-phosphate  (cytosol)
   Genes: EcE24377A_0254

51. D-glycero-D-manno-heptose 7-phosphate kinase
   ATP + D-Glycero-D-manno-heptose 7-phosphate -> ADP + D-Glycero-D-manno-heptose 1,7-bisphosphate + H+  (cytosol)
   Genes: EcE24377A_3515

52. D-glycero-D-manno-heptose 1,7-bisphosphate phosphatase
   D-Glycero-D-manno-heptose 1,7-bisphosphate + H2O -> D-Glycero-D-manno-heptose 1-phosphate + Phosphate  (cytosol)
   Genes: EcE24377A_0207

53. D-glycero-D-manno-hepose 1-phosphate adenyltransferase, EC 2.7.7.70
   ATP + D-Glycero-D-manno-heptose 1-phosphate + H+ -> ADP-D-glycero-D-manno-heptose + Diphosphate  (cytosol)
   Genes: EcE24377A_3515

54. ADP-D-glycero-D-manno-heptose epimerase, EC 5.1.3.20
   ADP-D-glycero-D-manno-heptose -> ADP-L-glycero-D-manno-heptose  (cytosol)
   Genes: EcE24377A_4122

55. UDP-glucuronate C-4'' decarboxylase, EC 1.1.1.305
   Nicotinamide adenine dinucleotide + UDP-D-glucuronate -> CO2 + Nicotinamide adenine dinucleotide - reduced + UDP-4-keto-pyranose  (cytosol)
   Genes: EcE24377A_2550

56. UDP-4''-ketopentose:UDP-4-amino-4-deoxy-L-arabinose aminotransferase, EC 2.6.1.87
   L-Glutamate + UDP-4-keto-pyranose <-> 2-Oxoglutarate + uridine 5''-diphospho-{beta}-4-deoxy-4-amino-L-arabinose  (cytosol)
   Genes: EcE24377A_2548

57. UDP-L-Ara4N formyltransferase, EC 2.1.2.13
   10-Formyltetrahydrofolate + uridine 5''-diphospho-{beta}-4-deoxy-4-amino-L-arabinose -> H+ + 5,6,7,8-Tetrahydrofolate + uridine 5''-diphospho-{beta}-4-deoxy-4-formamido-L-arabinose  (cytosol)
   Genes: EcE24377A_2550

58. glucosyltransferase I LPS R1 core synthesis
   R1 glucosyl inner core oligosaccharide lipid A with laurate + UDPglucose -> R1 glucosyl glucosyl inner core oligosaccharide lipid A with laurate + H+ + UDP  (cytosol)
   Genes: EcE24377A_4126

59. galactosyltransferase I LPS R1 core synthesis
   R1 glucosyl glucosyl glucosyl inner core oligosaccharide lipid A with laurate + UDPgalactose -> R1 galactosyl glucosyl glucosyl glucosyl inner core oligosaccharide lipid A with laurate + H+ + UDP  (cytosol)
   Genes: EcE24377A_4129

60. galactosyltransferase II LPS R1 core synthesis
   R1 galactosyl glucosyl glucosyl glucosyl inner core oligosaccharide lipid A with laurate + UDPgalactose -> core oligosaccharide lipid A with laurate + H+ + UDP  (cytosol)
   Genes: EcE24377A_4127

61. LPS heptose kinase II LPS core synthesis
   ATP + heptosyl phospho heptosyl heptosyl kdo2 lipidA with laurate -> ADP + H+ + R1 inner core oligosaccharide lipid A E coli with laurate  (cytosol)
   Genes: EcE24377A_4128

62. LPS heptose kinase II LPS core synthesis
   ATP + heptosyl phospho heptosyl heptosyl kdo2 lipidA -> ADP + H+ + R1 inner core oligosaccharide lipid A E coli  (cytosol)
   Genes: EcE24377A_4128

63. glucosyltransferase I LPS R1 core synthesis
   R1 glucosyl inner core oligosaccharide lipid A + UDPglucose -> R1 glucosyl glucosyl inner core oligosaccharide lipid A + H+ + UDP  (cytosol)
   Genes: EcE24377A_4126

64. galactosyltransferase I LPS R1 core synthesis
   R1 glucosyl glucosyl glucosyl inner core oligosaccharide lipid A + UDPgalactose -> R1 galactosyl glucosyl glucosyl glucosyl inner core oligosaccharide lipid A + H+ + UDP  (cytosol)
   Genes: EcE24377A_4129

65. galactosyltransferase II LPS R1 core synthesis
   R1 galactosyl glucosyl glucosyl glucosyl inner core oligosaccharide lipid A + UDPgalactose -> core oligosaccharide lipid A + H+ + UDP  (cytosol)
   Genes: EcE24377A_4127

66. glucosyltransferase II (LPS core synthesis)
   galactosyl-glucosyl-inner core oligosaccharide lipid A + UDPglucose -> glucosyl-galactosyl-glucosyl-inner core oligosaccharide lipid A + H+ + UDP  (cytosol)
   Genes: EcE24377A_4130

67. glucosyltransferase III (LPS core synthesis)
   glucosyl-galactosyl-glucosyl-inner core oligosaccharide lipid A + UDPglucose -> glucosyl-glucosyl-galactosyl-glucosyl-inner core oligosaccharide lipid A + H+ + UDP  (cytosol)
   Genes: EcE24377A_4127

68. phosphoethanolamine lipid IVa transport via vector periplasm to extracellular
   periplasmic lipid A binding protein + 1' Phosphoethanolamin lipidIVa -> 1' Phosphoethanolamin lipidIVa  (periplasm)
   Genes: (EcE24377A_3689 and EcE24377A_4834 and EcE24377A_4835) or (EcE24377A_3689 and EcE24377A_4834 and EcE24377A_4835 and EcE24377A_3687)

69. phosphoethanolamine lipid IVa transport via vector periplasm to extracellular
   1' Phosphoethanolamin lipidIVa [periplasm] -> periplasmic lipid A binding protein [periplasm] + 1' Phosphoethanolamin lipidIVa [extracellular space]
   Genes: EcE24377A_0058 and EcE24377A_0667